Transport reactions in Homo sapiens (part 8 of 9)
Subsystem of MDMAMB_231 (SysBioChalmers/EnzymeConstrained_humanModels), a genome-scale metabolic model of Homo sapiens. It holds 1758 reactions and 354 genes.

reaction | equation | compartment | EC | gene rule | PMID
DIGALSGALSIDEATPte: Extracellular Transport of Digalactosylceramidesulfate, Active Transport | ATP [cytosol] + digalactosylceramidesulfate [cytosol] + H2O [cytosol] -> ADP [cytosol] + digalactosylceramidesulfate [extracellular] + H+ [cytosol] + Pi [cytosol] | several | 3.6.3.44 | ABCC1 | -
SPHMYLN_HsATPte: Extracellular Transport of Sphingomyeline, Active Transport | ATP [cytosol] + H2O [cytosol] + SM pool [cytosol] -> ADP [cytosol] + H+ [cytosol] + Pi [cytosol] + SM pool [extracellular] | several | 3.6.3.44 | ABCC1 | -
2OBUTt: Transport by Monocarboxylate Transporter-2 into Extracellular Space | H+ [extracellular] + 2-oxobutyrate [extracellular] <-> 2-oxobutyrate [cytosol] + H+ [cytosol] | several | - | SLC16A7 | 9786900
HMR_5348 | 2-oxobutyrate [cytosol] + H+ [cytosol] -> 2-oxobutyrate [mitochondria] + H+ [mitochondria] | several | - | SLC16A7 or SLC16A3 or SLC16A4 or SLC16A5 | 12107270, 12739169, 12829793, 17245649, 18375207, 8476015, 8557697, 9786900
HMR_5349 | 2-oxobutyrate [mitochondria] + H+ [inner mitochondria] -> 2-oxobutyrate [cytosol] + H+ [mitochondria] | several | - | SLC16A7 or SLC16A3 or SLC16A4 or SLC16A5 | 17603022, 6240978, 7876265
PPP9ABCte: Transport by ABCg2 into Extracellular Space | ATP [cytosol] + H2O [cytosol] + protoporphyrin [cytosol] -> ADP [cytosol] + H+ [cytosol] + Pi [cytosol] + protoporphyrin [extracellular] | several | 3.6.3.44 | ABCG2 | 20705604
TYMte2: Tyraminium Proton Symport, Cytosol | H+ [cytosol] + tyramine [cytosol] <-> H+ [extracellular] + tyramine [extracellular] | several | 3.6.3.44 | SLC29A4 | 16099839
TYMte: Tyraminium Transport, Cytosol | tyramine [cytosol] <-> tyramine [extracellular] | several | 3.6.3.44 | SLC22A3 | 16722235
TRYPTAte: Tryptaminium Transport, Cytosol | H+ [cytosol] + tryptamine [cytosol] <-> H+ [extracellular] + tryptamine [extracellular] | several | - | SLC29A4 | 16099839, 22396231
CE4890te: Transport by Pmat Transporter into Extracellular Space | H+ [cytosol] + N-methylsalsolinol [cytosol] <-> H+ [extracellular] + N-methylsalsolinol [extracellular] | several | 3.6.3.44 | SLC29A4 | 26376205
SELMETHte: Transport in via Sodium Symport into Extracellular Space | Na+ [extracellular] + selenomethionine [extracellular] -> Na+ [cytosol] + selenomethionine [cytosol] | several | - | SLC38A1 or SLC38A2 or SLC22A5 | 2723818
CE7085te: Transport (ATP-Dependent) into Extracellular Space | 5(S)-HEPE [cytosol] + ATP [cytosol] + H2O [cytosol] -> ADP [cytosol] + H+ [cytosol] + Pi [cytosol] + 5(S)-HEPE [extracellular] | several | - | ABCC1 or ABCC4 | 18353444, 23945567
CE7096te: Transport (ATP-Dependent) into Extracellular Space | 5,15-DiHETE [cytosol] + ATP [cytosol] + H2O [cytosol] -> ADP [cytosol] + H+ [cytosol] + Pi [cytosol] + 5,15-DiHETE [extracellular] | several | 3.6.3.44 | ABCC1 or ABCC4 | 18353444, 23945567
CE4877te: Transport (ATP-Dependent) into Extracellular Space | 15-deoxy-prostaglandin J2 [cytosol] + ATP [cytosol] + H2O [cytosol] -> ADP [cytosol] + H+ [cytosol] + Pi [cytosol] + 15-deoxy-prostaglandin J2 [extracellular] | several | - | ABCC1 or ABCC4 | 12835412, 18353444
CE1447te: Transport (ATP-Dependent) into Extracellular Space | 11-dehydro-thromboxane B2 [cytosol] + ATP [cytosol] + H2O [cytosol] -> ADP [cytosol] + H+ [cytosol] + Pi [cytosol] + 11-dehydro-thromboxane B2 [extracellular] | several | 3.6.3.44 | ABCC1 or ABCC4 | 12835412, 18353444
CE2705t: Transport by Ent1/Ent2 into Extracellular Space | quinonoid dihydrobiopterin [extracellular] <-> quinonoid dihydrobiopterin [cytosol] | several | - | SLC29A1 or SLC29A2 | 20956085
SPHS1Pt2e: Export Mediated by ATP Binding Cassette (ABC) Transporters | ATP [cytosol] + H2O [cytosol] + sphingosine-1-phosphate [cytosol] -> ADP [cytosol] + H+ [cytosol] + Pi [cytosol] + sphingosine-1-phosphate [extracellular] | several | 3.6.3.44 | ABCC1 or ABCA1 | -
13DAMPPte: Facilitated Diffusion Through Uniport Octs Transporters into Extracellular Space | 1,3-diaminopropane [cytosol] <-> 1,3-diaminopropane [extracellular] | several | - | SLC22A3 | 23458604, 21128598
HDD2CRNte2: Uptake via Octn2 Transporter into Extracellular Space | Na+ [extracellular] + hexadecenoylcarnitine(9) [extracellular] -> hexadecenoylcarnitine(9) [cytosol] + Na+ [cytosol] | several | - | SLC1A5 or SLC22A5 | 9685390, 11306651
1A25DHVITD3te: Transport As Vitamin D | calcitriol [extracellular] -> calcitriol [cytosol] | several | - | SCARB1 | -
HMR_2127: HMR 2127 | calcitriol [cytosol] <-> calcitriol [mitochondria] | several | - | - | -
HMR_2141 | calcitriol + H+ + NADPH + O2 -> calcitetrol + H2O + NADP+ | mitochondria | 1.14.13.126 | CYP24A1 | -
SUCSALtm: Transport of Succinic Semialdehyde, Mitochondrial | succinate semialdehyde [mitochondria] <-> succinate semialdehyde [cytosol] | several | - | - | -
SUCSALte: Transport of Succinic Semialdehyde, Extracellular Space | succinate semialdehyde [cytosol] <-> succinate semialdehyde [extracellular] | several | 3.1.2.2 | - | -
ANDRSTANDRtr: Transport of 5Alpha-Androstane-3, 17-Dione, Endoplasmatic Reticulum | 5alpha-androstane-3,17-dione [endoplasmic reticulum] + ATP [cytosol] + H2O [cytosol] -> 5alpha-androstane-3,17-dione [cytosol] + ADP [cytosol] + H+ [cytosol] + Pi [cytosol] | several | - | - | 15290871
COKEte: Transport of Cocaine | cocaine [extracellular] <-> cocaine [cytosol] | several | - | - | -
COKEtr: Transport of Cocaine, Endoplasmic Reticulum | cocaine [cytosol] <-> cocaine [endoplasmic reticulum] | several | - | - | -
DOPA4GLCURt: Dopamine 4-O-Glucuronide Transport | ATP [cytosol] + H2O [cytosol] + Dopamine-4-O-Glucuronide [cytosol] -> ADP [cytosol] + H+ [cytosol] + Pi [cytosol] + Dopamine-4-O-Glucuronide [extracellular] | several | 3.6.3.44 | ABCC1 | -
DOPA3GLCURt: Dopamine 3-O-Glucuronide Transport | ATP [cytosol] + H2O [cytosol] + Dopamine-3-O-Glucuronide [cytosol] -> ADP [cytosol] + H+ [cytosol] + Pi [cytosol] + Dopamine-3-O-Glucuronide [extracellular] | several | 3.6.3.44 | ABCC1 | 8640791
CE5026t: Transport of 5-S-Glutathionyl-L-Dopa | 5-S-glutathionyl-L-dopa [cytosol] + ATP [cytosol] + H2O [cytosol] -> ADP [cytosol] + H+ [cytosol] + Pi [cytosol] + 5-S-glutathionyl-L-dopa [extracellular] | several | 3.6.3.44 | RALBP1 or ABCC1 | 9164836
CE5025t: Transport of 5-S-Glutathionyl-Dopamine | 5-S-glutathionyl-dopamine [cytosol] + ATP [cytosol] + H2O [cytosol] -> ADP [cytosol] + H+ [cytosol] + Pi [cytosol] + 5-S-glutathionyl-dopamine [extracellular] | several | 3.6.3.44 | RALBP1 or ABCC1 | -
GA1tl: Ganglioside Ga1 (Asialo Gm1) Endocytosis | GA1 [extracellular] -> GA1 [lysosome] | several | - | - | -
GD3tg: Ganglioside Gd3 Endocytosis | GD3 [extracellular] -> GD3 [Golgi apparatus] | several | - | - | -
GM1tl: Ganglioside Gm1 Endocytosis | Ganglioside Gm1 [extracellular] -> Ganglioside Gm1 [lysosome] | several | - | - | -
ATPtg: ADP/ATP Transporter, Golgi | ADP [Golgi apparatus] + ATP [cytosol] -> ADP [cytosol] + ATP [Golgi apparatus] | several | - | - | -
GD1Btl: Transport of Gd1B | GD1b [cytosol] <-> GD1b [lysosome] | several | - | - | -
GD3tlc: Transport of Gd3, Lysosomal | GD3 [lysosome] -> GD3 [cytosol] | several | - | - | -
CA24Gte: Glucuronidated bile acid excretion (CA-24G) | ATP [cytosol] + H2O [cytosol] + Cholic acid-24glucuronide, CA-24G [cytosol] -> ADP [cytosol] + H+ [cytosol] + Pi [cytosol] + Cholic acid-24glucuronide, CA-24G [extracellular] | several | - | ABCC3 or ABCG2 | 10529008, 25210150
CDCA24Gte: Glucuronidated bile acid excretion (CDCA-24G) | ATP [cytosol] + H2O [cytosol] + Chenodeoxycholic acid-24glucuronide, CDCA-24G [cytosol] -> ADP [cytosol] + H+ [cytosol] + Pi [cytosol] + Chenodeoxycholic acid-24glucuronide, CDCA-24G [extracellular] | several | - | ABCC3 or ABCG2 | 10529008, 25210150
CDCA3Gte: Glucuronidated bile acid excretion (CDCA-3G) | ATP [cytosol] + H2O [cytosol] + Chenodeoxycholic acid-3glucuronide, CDCA-3G [cytosol] -> ADP [cytosol] + H+ [cytosol] + Pi [cytosol] + Chenodeoxycholic acid-3glucuronide, CDCA-3G [extracellular] | several | - | ABCC3 or ABCG2 | 10529008, 25210150
DCA24Gte: Glucuronidated bile acid excretion (DCA-24g) | ATP [cytosol] + H2O [cytosol] + Deoxycholic acid-24glucuronide, CDA-24G [cytosol] -> ADP [cytosol] + H+ [cytosol] + Pi [cytosol] + Deoxycholic acid-24glucuronide, CDA-24G [extracellular] | several | - | ABCC3 or ABCG2 | 10529008, 25210150
DCA3Gte: Glucuronidated bile acid excretion (DCA-3G) | ATP [cytosol] + H2O [cytosol] + Deoxycholic acid-3glucuronide, CDA-3G [cytosol] -> ADP [cytosol] + H+ [cytosol] + Pi [cytosol] + Deoxycholic acid-3glucuronide, CDA-3G [extracellular] | several | - | ABCC3 or ABCG2 | 10529008, 25210150
HCA24Gte: Glucuronidated bile acid excretion (HCA-24G) | ATP [cytosol] + H2O [cytosol] + Hyocholic acid-24glucuronide, HCA-24G [cytosol] -> ADP [cytosol] + H+ [cytosol] + Pi [cytosol] + Hyocholic acid-24glucuronide, HCA-24G [extracellular] | several | - | ABCC3 or ABCG2 | 10529008, 25210150
HCA6Gte: Glucuronidated bile acid excretion (HCA-6G) | ATP [cytosol] + H2O [cytosol] + Hyocholic acid-6glucuronide, HCA-6G [cytosol] -> ADP [cytosol] + H+ [cytosol] + Pi [cytosol] + Hyocholic acid-6glucuronide, HCA-6G [extracellular] | several | - | ABCC3 or ABCG2 | 10529008, 25210150
HDCA24Gte: Glucuronidated bile acid excretion (HDCA-24G) | ATP [cytosol] + H2O [cytosol] + Hyodeoxycholic acid-24glucuronide, HDCA-24G [cytosol] -> ADP [cytosol] + H+ [cytosol] + Pi [cytosol] + Hyodeoxycholic acid-24glucuronide, HDCA-24G [extracellular] | several | - | ABCC3 or ABCG2 | 10529008, 25210150
HDCA6Gte: Glucuronidated bile acid excretion (HDCA-6G) | ATP [cytosol] + H2O [cytosol] + Hyodeoxycholic acid-6glucuronide, HDCA-6G [cytosol] -> ADP [cytosol] + H+ [cytosol] + Pi [cytosol] + Hyodeoxycholic acid-6glucuronide, HDCA-6G [extracellular] | several | - | ABCC3 or ABCG2 | 10529008, 25210150
LCA24Gte: Glucuronidated bile acid excretion (LCA-24G) | ATP [cytosol] + H2O [cytosol] + Lithocholic acid-24glucuronide, CDCA-24G [cytosol] -> ADP [cytosol] + H+ [cytosol] + Pi [cytosol] + Lithocholic acid-24glucuronide, CDCA-24G [extracellular] | several | - | ABCC3 or ABCG2 | 10529008, 25210150
LCA3Gte: Glucuronidated bile acid excretion (LCA-3G) | ATP [cytosol] + H2O [cytosol] + Lithocholic acid-3glucuronide, CDCA-3G [cytosol] -> ADP [cytosol] + H+ [cytosol] + Pi [cytosol] + Lithocholic acid-3glucuronide, CDCA-3G [extracellular] | several | - | ABCC3 or ABCG2 | 10529008, 25210150
DCMPtm | dCMP [mitochondria] <-> dCMP [cytosol] | several | - | - | -
Htmi | H+ [inner mitochondria] -> H+ [mitochondria] | several | - | SLC25A14 or SLC25A27 or UCP3 or UCP2 | -
HMR_10023 | biomass [cytosol] -> biomass [extracellular] | several | - | - | -
HMR_10040: acyl-CoA pool transport (Cytosol to Peroxisome) | acyl-CoA pool [cytosol] <-> acyl-CoA pool [peroxisome] | several | - | - | -
HMR_10049: CDP-diacylglycerol-CL pool transport(Cytosol to Mitochondria) | CDP-diacylglycerol-CL pool [cytosol] <-> CDP-diacylglycerol-CL pool [mitochondria] | several | - | - | -
HMR_10053: phosphatidate-LD-PI pool transport(Cytosol to Mitochondria) | phosphatidate-LD-PI pool [cytosol] <-> phosphatidate-LD-PI pool [mitochondria] | several | - | - | -
HMR_1602 | 5beta-cholestan-3alpha,7alpha,12alpha-triol [cytosol] <-> 5beta-cholestan-3alpha,7alpha,12alpha-triol [mitochondria] | several | - | - | 12543708
HMR_4874 | NH3 [cytosol] <-> NH3 [mitochondria] | several | - | - | 3888072
HMR_4922 | CO2 [cytosol] <-> CO2 [mitochondria] | several | - | - | 3888072, 911815
HMR_5116 | phenylalanine [mitochondria] + H+ [inner mitochondria] -> H+ [mitochondria] + phenylalanine [cytosol] | several | - | - | -
HMR_4890 | H2O [cytosol] <-> H2O [peroxisome] | several | - | - | 3888072, 4684694
HMR_4900 | O2 [cytosol] <-> O2 [peroxisome] | several | - | - | -
HMR_5414 | sn-glycerol-3-phosphate [cytosol] <-> sn-glycerol-3-phosphate [peroxisome] | several | - | - | 17045662
OCCOAtx: Fatty Acid Intracellular Transport | octanoyl-CoA [cytosol] <-> octanoyl-CoA [peroxisome] | several | - | - | -
HMR_2412 | (4Z,7Z,10Z,13Z,16Z)-docosapentaenoyl-CoA [cytosol] <-> (4Z,7Z,10Z,13Z,16Z)-docosapentaenoyl-CoA [peroxisome] | several | - | - | -
HMR_4969 | nicotinamide [cytosol] <-> nicotinamide [extracellular] | several | - | - | 17928533
HMR_0025 | activation-ppara [nucleus] -> activation-ppara [cytosol] | several | - | ME1 or TRIB3 or HMGCS1 or G0S2 or SLC27A1 or GLIPR1 or RGL1 or TNFRSF21 or TIAM2 or PLIN2 or NPAS2 or TXNRD1 | 12505311, 14999402, 19710929, 17604218, 16476485, 18288277, 16503871, 10529898, 11330046
HMR_0030 | activation-ppara [cytosol] -> activation-ppara [nucleus] | several | - | FAS or SREBF1 or SCD or PLTP or CBX1 or CPT1A or EHHADH or ACADM or SLC27A1 or FADS2 or PLIN2 or FADS1 or ACSL1 or CPT2 or APOA2 or ACOX1 or ABCA1 or PEX11A or SLC27A4 or ANGPTL4 or FASN or PNPLA2 or DGAT1 or ACACA | 12505311, 14999402, 19710929, 17604218, 16476485, 18288277, 16503871, 10529898, 11330046
HMR_9581: HMR 9581 | guanidine [cytosol] <-> guanidine [extracellular] | several | - | SLC22A3 | -
HMR_9582: HMR 9582 | guanidine [extracellular] + H+ [extracellular] -> guanidine [cytosol] + H+ [cytosol] | several | - | SLC47A1 | -
HMR_9583: HMR 9583 | metformin [cytosol] <-> metformin [extracellular] | several | - | SLC22A2 | -
HMR_9584: HMR 9584 | H+ [extracellular] + metformin [extracellular] -> H+ [cytosol] + metformin [cytosol] | several | - | SLC47A1 | -
HMR_0179 | decanoic acid [extracellular] <-> decanoic acid [cytosol] | several | - | FABP3 or SLC27A1 or SLC27A3 or FABP5 or SLC27A4 | 12856180, 12883891, 11023036, 1554704, 18021224, 4553030, 793184, 8725559, 8781017, 12739169
r1527: ATP-Binding Cassette (ABC) Tcdb:3.A.1.211.1 | ATP [cytosol] + decanoic acid [cytosol] + H2O [cytosol] -> ADP [cytosol] + decanoic acid [extracellular] + H+ [cytosol] + Pi [cytosol] | several | 1.3.1.27 | ABCA1 | 16858612
HMR_0191: HMR 0191 | tridecylic acid [extracellular] -> tridecylic acid [cytosol] | several | - | FABP3 or SLC27A1 or SLC27A3 or FABP5 or SLC27A4 | -
HMR_0194: HMR 0194 | ATP [cytosol] + H2O [cytosol] + tridecylic acid [cytosol] -> ADP [cytosol] + H+ [cytosol] + Pi [cytosol] + tridecylic acid [extracellular] | several | - | ABCA1 | -
HMR_0195 | myristic acid [extracellular] -> myristic acid [cytosol] | several | - | FABP3 or SLC27A1 or SLC27A3 or FABP5 or SLC27A4 | 12856180, 12883891, 11023036, 1554704, 18021224, 4553030, 793184, 8725559, 8781017, 12739169
HMR_0198 | ATP [cytosol] + H2O [cytosol] + myristic acid [cytosol] -> ADP [cytosol] + H+ [cytosol] + myristic acid [extracellular] + Pi [cytosol] | several | - | ABCA1 | 16858612
HMR_0208: HMR 0208 | physeteric acid [extracellular] -> physeteric acid [cytosol] | several | - | FABP3 or SLC27A1 or SLC27A3 or FABP5 or SLC27A4 | -
HMR_0211: HMR 0211 | ATP [cytosol] + H2O [cytosol] + physeteric acid [cytosol] -> ADP [cytosol] + H+ [cytosol] + physeteric acid [extracellular] + Pi [cytosol] | several | - | ABCA1 | -
HMR_0212 | pentadecylic acid [extracellular] -> pentadecylic acid [cytosol] | several | - | FABP3 or SLC27A1 or SLC27A3 or FABP5 or SLC27A4 | -
HMR_0215: HMR 0215 | ATP [cytosol] + H2O [cytosol] + pentadecylic acid [cytosol] -> ADP [cytosol] + H+ [cytosol] + pentadecylic acid [extracellular] + Pi [cytosol] | several | - | ABCA1 | -
HMR_0216 | palmitate [extracellular] -> palmitate [cytosol] | several | - | FABP3 or SLC27A1 or SLC27A3 or FABP5 or SLC27A4 | 12883891, 12856180, 11023036, 1554704, 18021224, 4553030, 793184, 8725559, 8781017, 12739169
HMR_0224 | ATP [cytosol] + H2O [cytosol] + palmitate [cytosol] -> ADP [cytosol] + H+ [cytosol] + palmitate [extracellular] + Pi [cytosol] | several | - | ABCA1 | 16858612
HMR_8939 | Na+ [extracellular] + palmitate [extracellular] -> Na+ [cytosol] + palmitate [cytosol] | several | 6.2.1.- | SLC27A1 or SLC27A3 or SLC27A4 | -
r2498: ATP-Binding Cassette (ABC) Tcdb:3.A.1.203.3 | ATP [cytosol] + H2O [cytosol] + palmitate [cytosol] -> ADP [cytosol] + H+ [cytosol] + palmitate [peroxisome] + Pi [cytosol] | several | - | ABCD1 | 18619829
PALFATPtc: Transport of Hexadecanoate | ATP [cytosol] + CoA [cytosol] + palmitate [extracellular] -> AMP [cytosol] + palmitoyl-CoA [cytosol] + PPi [cytosol] | several | 6.2.1.3 | SLC27A4 | 10518211, 20086080, 12856180
HMR_3011 | ATP [cytosol] + H2O [cytosol] + palmitoyl-CoA [cytosol] -> ADP [cytosol] + H+ [cytosol] + palmitoyl-CoA [peroxisome] + Pi [cytosol] | several | - | IDH3G or ABCD1 or SLC6A8 or SSR4 or SRPK3 or BCAP31 or PLXNB3 or L1CAM | 18619829
HMR_0225 | palmitolate [extracellular] -> palmitolate [cytosol] | several | - | FABP3 or SLC27A1 or SLC27A3 or FABP5 or SLC27A4 | 12856180, 12883891, 11023036, 1554704, 18021224, 4553030, 793184, 8725559, 8781017, 12739169
HMR_0231 | ATP [cytosol] + H2O [cytosol] + palmitolate [cytosol] -> ADP [cytosol] + H+ [cytosol] + palmitolate [extracellular] + Pi [cytosol] | several | - | ABCA1 | 16858612
r2514m: Transport of Hexadecenoate (N-C16:1) via Carnitine Antiport, Mitochondrial | L-carnitine [mitochondria] + palmitolate [cytosol] <-> L-carnitine [cytosol] + palmitolate [mitochondria] | several | 2.7.1.91 | - | 22041191
HMR_8676 | L-carnitine [cytosol] <-> L-carnitine [extracellular] | several | - | SLC22A4 or SLC22A5 | -
HMR_8677 | L-carnitine [extracellular] + Na+ [extracellular] -> L-carnitine [cytosol] + Na+ [cytosol] | several | - | SLC22A15 or SLC22A5 | -
HMR_0158 | butyryl-CoA [mitochondria] + L-carnitine [cytosol] <-> butyryl-CoA [cytosol] + L-carnitine [mitochondria] | several | - | ELOVL5 or AGPAT4 or PNPLA3 or TAFAZZIN or LPCAT3 or LPGAT1 or MBOAT7 or ESCO1 or MBOAT2 or EGFR or OXSM or AGPAT3 or SLC33A1 or ELOVL6 or ESCO2 or LPCAT4 or HYAL3 | 14598172, 6361812, 8132483
HMR_2590 | L-carnitine [cytosol] -> L-carnitine [mitochondria] | several | - | SLC25A20 or SLC22A5 | 10460205, 1296165, 16288981, 17466261, 2199597, 6219439, 6361812, 8353366
HMR_3026 | L-carnitine [cytosol] <-> L-carnitine [peroxisome] | several | - | SLC22A5 | 10460205, 1296165, 16288981, 17466261, 2199597, 6219439, 6361812, 8353366
C4x: Esterification of Butyrylcoa to Butyrylcarnitine for Transport | butyryl-CoA + L-carnitine <-> CoA + O-butanoylcarnitine | peroxisome | - | CROT | 11356164
C4tcx: Transport of Bytyrylcarnitine from Peroxisomes | O-butanoylcarnitine [peroxisome] <-> O-butanoylcarnitine [cytosol] | several | - | SLC25A20 | -
C4tmc: Transport of Bytyrylcarnitine into Mitochondrial Matrix | O-butanoylcarnitine [cytosol] <-> O-butanoylcarnitine [mitochondria] | several | - | SLC25A20 | -
C6COAt: Esterification of Of Hexanoylcoa for Transport into Cytosol | hexanoyl-CoA + L-carnitine <-> CoA + Hexanoyl Carnitine | peroxisome | - | CROT | -
C6CRNtcx: Transport of Hexanoylcarnitine into Cytosol | Hexanoyl Carnitine [peroxisome] <-> Hexanoyl Carnitine [cytosol] | several | - | SLC25A20 | -
HMR_2777 | L-carnitine [cytosol] <-> L-carnitine [endoplasmic reticulum] | several | - | SLC22A5 | 10460205, 1296165, 16288981, 17466261, 2199597, 6219439, 6361812, 8353366
CRNtHa: L-Carnitine Outward Transport (H+ Antiport) | H+ [extracellular] + L-carnitine [cytosol] -> H+ [cytosol] + L-carnitine [extracellular] | several | - | SLC22A4 | 12883891
HMR_0236 | margaric acid [extracellular] -> margaric acid [cytosol] | several | - | FABP3 or SLC27A1 or SLC27A3 or FABP5 or SLC27A4 | -
HMR_0239: HMR 0239 | ATP [cytosol] + H2O [cytosol] + margaric acid [cytosol] -> ADP [cytosol] + H+ [cytosol] + margaric acid [extracellular] + Pi [cytosol] | several | - | ABCA1 | -
HMR_0248 | stearate [extracellular] -> stearate [cytosol] | several | - | FABP3 or SLC27A1 or SLC27A3 or FABP5 or SLC27A4 | 12883891, 12856180, 11023036, 1554704, 18021224, 4553030, 793184, 8725559, 8781017, 12739169
HMR_0253: HMR 0253 | ATP [cytosol] + H2O [cytosol] + stearate [cytosol] -> ADP [cytosol] + H+ [cytosol] + Pi [cytosol] + stearate [extracellular] | several | - | ABCA1 | 16858612
HMR_8941 | Na+ [extracellular] + stearate [extracellular] -> Na+ [cytosol] + stearate [cytosol] | several | 6.2.1.- | SLC27A1 or SLC27A3 or SLC27A4 | -
HMR_0262 | oleate [extracellular] -> oleate [cytosol] | several | - | FABP3 or SLC27A1 or SLC27A3 or FABP5 or SLC27A4 | 12883891, 12856180, 11023036, 1554704, 18021224, 4553030, 793184, 8725559, 8781017, 12739169
HMR_0265 | ATP [cytosol] + H2O [cytosol] + oleate [cytosol] -> ADP [cytosol] + H+ [cytosol] + oleate [extracellular] + Pi [cytosol] | several | - | ABCA1 | 16858612
HMR_8940 | Na+ [extracellular] + oleate [extracellular] -> Na+ [cytosol] + oleate [cytosol] | several | 6.2.1.- | SLC27A1 or SLC27A3 or SLC27A4 | -
OLEICFATPtc: Uptake of Octadecenoate | ATP [cytosol] + CoA [cytosol] + oleate [extracellular] -> AMP [cytosol] + oleoyl-CoA [cytosol] + PPi [cytosol] | several | - | SLC27A4 | 10518211, 20086080, 12856180
HMR_0278: HMR 0278 | nonadecylic acid [extracellular] -> nonadecylic acid [cytosol] | several | - | FABP3 or SLC27A1 or SLC27A3 or FABP5 or SLC27A4 | -
HMR_0281: HMR 0281 | ATP [cytosol] + H2O [cytosol] + nonadecylic acid [cytosol] -> ADP [cytosol] + H+ [cytosol] + nonadecylic acid [extracellular] + Pi [cytosol] | several | - | ABCA1 | -
HMR_0304: HMR 0304 | mead acid [extracellular] -> mead acid [cytosol] | several | - | FABP3 or SLC27A1 or SLC27A3 or FABP5 or SLC27A4 | -
HMR_0307: HMR 0307 | ATP [cytosol] + H2O [cytosol] + mead acid [cytosol] -> ADP [cytosol] + H+ [cytosol] + mead acid [extracellular] + Pi [cytosol] | several | - | ABCA1 | -
HMR_0326: HMR 0326 | tricosanoic acid [extracellular] -> tricosanoic acid [cytosol] | several | - | FABP3 or SLC27A1 or SLC27A3 or FABP5 or SLC27A4 | -
HMR_0329: HMR 0329 | ATP [cytosol] + H2O [cytosol] + tricosanoic acid [cytosol] -> ADP [cytosol] + H+ [cytosol] + Pi [cytosol] + tricosanoic acid [extracellular] | several | - | ABCA1 | -
HMR_0336 | nervonic acid [extracellular] -> nervonic acid [cytosol] | several | - | FABP3 or SLC27A1 or SLC27A3 or FABP5 or SLC27A4 | -
HMR_0339 | ATP [cytosol] + H2O [cytosol] + nervonic acid [cytosol] -> ADP [cytosol] + H+ [cytosol] + nervonic acid [extracellular] + Pi [cytosol] | several | - | ABCA1 | -
HMR_8947 | Na+ [extracellular] + nervonic acid [extracellular] -> Na+ [cytosol] + nervonic acid [cytosol] | several | 6.2.1.- | SLC27A1 or SLC27A3 or SLC27A4 | -
NRVNCABCt: Transport of 15-Tetracosenoate, Diffusion | ATP [cytosol] + H2O [cytosol] + nervonic acid [extracellular] -> ADP [cytosol] + H+ [cytosol] + nervonic acid [cytosol] + Pi [cytosol] | several | - | SLC27A5 or SLC27A1 or SLC27A3 or SLC27A4 | 16868315, 17901542, 17495600
HMR_0344: HMR 0344 | ximenic acid [extracellular] -> ximenic acid [cytosol] | several | - | FABP3 or SLC27A1 or SLC27A3 or FABP5 or SLC27A4 | -
HMR_0347: HMR 0347 | ATP [cytosol] + H2O [cytosol] + ximenic acid [cytosol] -> ADP [cytosol] + H+ [cytosol] + Pi [cytosol] + ximenic acid [extracellular] | several | - | ABCA1 | -
HMR_0348 | linolenate [extracellular] -> linolenate [cytosol] | several | - | FABP3 or SLC27A1 or SLC27A3 or FABP5 or SLC27A4 | 12883891, 12856180, 11023036, 1554704, 18021224, 4553030, 793184, 8725559, 8781017, 12739169
HMR_0351 | ATP [cytosol] + H2O [cytosol] + linolenate [cytosol] -> ADP [cytosol] + H+ [cytosol] + linolenate [extracellular] + Pi [cytosol] | several | - | ABCA1 | 16858612
HMR_0356 | omega-3-arachidonic acid [extracellular] -> omega-3-arachidonic acid [cytosol] | several | - | FABP3 or SLC27A1 or SLC27A3 or FABP5 or SLC27A4 | -
HMR_0359: HMR 0359 | ATP [cytosol] + H2O [cytosol] + omega-3-arachidonic acid [cytosol] -> ADP [cytosol] + H+ [cytosol] + omega-3-arachidonic acid [extracellular] + Pi [cytosol] | several | - | ABCA1 | -
HMR_0444 | glycerol [cytosol] <-> glycerol [extracellular] | several | - | AQP3 | 9124577
H2OGLYAQPt: Water And Glycerol Transport by Aqp | glycerol [extracellular] + H2O [extracellular] <-> glycerol [cytosol] + H2O [cytosol] | several | - | AQP3 | -
HMR_0446 | glycerol [cytosol] <-> glycerol [mitochondria] | several | - | - | 9124577
HMR_1911 | ATP [cytosol] + cholesterol [cytosol] + H2O [cytosol] -> ADP [cytosol] + cholesterol [extracellular] + H+ [cytosol] + Pi [cytosol] | several | - | ABCA1 | 12663868, 16622704, 17404808
HMR_1919 | cholesterol + PAPS -> cholesterol-sulfate + H+ + PAP | cytosol | 2.8.2.2 | SULT1A3 | -
HMR_7949: HMR 7949 | cholesterol-sulfate [cytosol] <-> cholesterol-sulfate [endoplasmic reticulum] | several | - | - | -
HMR_4844 | adenosine [cytosol] + inosine [extracellular] <-> adenosine [extracellular] + inosine [cytosol] | several | 2.3.1.85 | FASN | 1550832, 8438778
HMR_5032 | adenosine [cytosol] <-> adenosine [extracellular] | several | - | SLC29A1 or SLC29A4 or SLC29A2 | 12838422, 12006583, 14747464, 16595656, 17187757, 17279066, 7479738
ADNCNT3tc: Adenosine Transport Cnt3 | adenosine [extracellular] + H+ [extracellular] <-> adenosine [cytosol] + H+ [cytosol] | several | - | SLC29A4 | -
HMR_5031 | adenosine [cytosol] <-> adenosine [mitochondria] | several | - | SLC29A1 | 12838422, 12006583, 14747464, 16595656, 17187757, 17279066, 7479738
HMR_7714 | adenosine [cytosol] <-> adenosine [lysosome] | several | - | SLC29A3 | -
HMR_5042 | inosine [cytosol] <-> inosine [extracellular] | several | - | SLC29A1 or SLC29A2 | 12838422, 12006583, 14747464, 16595656, 17187757, 17279066, 7479738
HMR_4861 | inositol [cytosol] <-> inositol [extracellular] | several | - | SLC2A13 | 10785372, 1313850, 1992775, 3085711, 7822436, 8240303
HMR_8911 | inositol [extracellular] + Na+ [extracellular] -> inositol [cytosol] + Na+ [cytosol] | several | - | SLC5A3 | -
HMR_8912 | inositol [extracellular] + 2 Na+ [extracellular] -> inositol [cytosol] + 2 Na+ [cytosol] | several | - | SLC5A3 | -
HMR_9611 | H+ [extracellular] + inositol [extracellular] -> H+ [cytosol] + inositol [cytosol] | several | - | SLC2A13 | -
HMR_4992 | creatine [cytosol] <-> creatine [extracellular] | several | - | SLC6A8 | 11165387, 12110547, 12145274, 15918910, 3896131, 9386672
HMR_8429 | creatine [extracellular] + 2 Na+ [extracellular] -> creatine [cytosol] + 2 Na+ [cytosol] | several | - | SLC6A8 | -
HMR_5987 | Fe2+ [extracellular] + H+ [extracellular] -> Fe2+ [cytosol] + H+ [cytosol] | several | - | SLC11A2 or SLC40A1 | 14530970
HMR_9197 | Fe2+ [cytosol] -> Fe2+ [extracellular] | several | - | SLC40A1 | -
HMR_5420 | Fe2+ [cytosol] -> Fe2+ [mitochondria] | several | - | SLC25A37 or SLC25A28 | -
HMR_5989 | H+ [extracellular] + zinc [extracellular] -> H+ [cytosol] + zinc [cytosol] | several | - | SLC7A6 or SLC39A14 or SLC11A2 or SLC39A8 or SLC39A6 or SLC39A3 or SLC39A1 or SLC39A4 or SLC39A10 | 14530970
HMR_6370 | zinc [cytosol] -> zinc [extracellular] | several | - | SLC30A1 | 12748859
HMR_6268 | prostaglandin E1 [extracellular] -> prostaglandin E1 [cytosol] | several | - | SLCO3A1 | 12883891, 12856180, 11023036, 1554704, 18021224, 4553030, 793184, 8725559, 8781017, 12739169
HMR_8934 | ATP [cytosol] + H2O [cytosol] + prostaglandin E1 [cytosol] -> ADP [cytosol] + H+ [cytosol] + Pi [cytosol] + prostaglandin E1 [extracellular] | several | - | ABCC4 | -
HMR_7629 | ATP [cytosol] + 2 Ca2+ [cytosol] + H2O [cytosol] -> ADP [cytosol] + 2 Ca2+ [extracellular] + H+ [cytosol] + Pi [cytosol] | several | 3.6.3.8 | ATP2C1 or ATP2B4 or ATP2C2 or ATP2B1 or ATP2A2 or ATP2A1 | -
NCNt: Na+/Ca2+-NH4+ Antiport | Ca2+ [extracellular] + 4 Na+ [cytosol] + NH4+ [extracellular] <-> Ca2+ [cytosol] + 4 Na+ [extracellular] + NH4+ [cytosol] | several | - | SLC24A1 | 10484410, 10662833, 11294880, 12379639, 14770312, 9478004
HMR_7631 | Ca2+ [cytosol] + K+ [cytosol] + 4 Na+ [extracellular] -> Ca2+ [extracellular] + K+ [extracellular] + 4 Na+ [cytosol] | several | - | SLC24A1 | -
HMR_7632 | Ca2+ [cytosol] + 4 Na+ [extracellular] + NH3 [cytosol] -> Ca2+ [extracellular] + 4 Na+ [cytosol] + NH3 [extracellular] | several | - | SLC24A1 | -
CAATPS: Ca ATPase | ATP [cytosol] + Ca2+ [cytosol] + H2O [cytosol] -> ADP [cytosol] + Ca2+ [extracellular] + H+ [extracellular] + Pi [cytosol] | several | 3.6.3.6 | ATP2B4 or ATP2B1 | 7876199, 8396145
HMR_7639 | D-aspartate [extracellular] + H+ [extracellular] + K+ [cytosol] + 3 Na+ [extracellular] -> D-aspartate [cytosol] + H+ [cytosol] + K+ [extracellular] + 3 Na+ [cytosol] | several | - | SLC1A3 or SLC1A1 | -
ASPDTDe: D-Aspartate Transport, Extracellular | D-aspartate [cytosol] <-> D-aspartate [extracellular] | several | - | - | -
HMR_8929 | D-proline [extracellular] + H+ [extracellular] -> D-proline [cytosol] + H+ [cytosol] | several | - | SLC36A1 | -
PRO_Dtde: D-Proline Transport, Extracellular | D-proline [cytosol] <-> D-proline [extracellular] | several | - | - | -
HMR_5046 | cholesterol [lysosome] <-> cholesterol [mitochondria] | several | - | STARD3 | -
HMR_6332 | ATP [mitochondria] + dADP [cytosol] -> ATP [cytosol] + dADP [mitochondria] | several | - | SLC25A19 | 14598172
HMR_7804 | dADP [mitochondria] + dCDP [cytosol] <-> dADP [cytosol] + dCDP [mitochondria] | several | - | SLC25A19 | -
HMR_6335 | ADP [mitochondria] + dADP [cytosol] -> ADP [cytosol] + dADP [mitochondria] | several | - | SLC25A19 | 14598172
HMR_7806 | dADP [mitochondria] + dGDP [cytosol] <-> dADP [cytosol] + dGDP [mitochondria] | several | - | SLC25A19 | -
HMR_7812 | dADP [cytosol] + dUDP [mitochondria] <-> dADP [mitochondria] + dUDP [cytosol] | several | - | SLC25A19 | -
HMR_7820 | dADP [cytosol] + dTDP [mitochondria] <-> dADP [mitochondria] + dTDP [cytosol] | several | - | SLC25A19 | -
HMR_7831 | dADP [mitochondria] + dUTP [cytosol] -> dADP [cytosol] + dUTP [mitochondria] | several | - | SLC25A19 | -
HMR_7838 | dADP [mitochondria] + dTTP [cytosol] -> dADP [cytosol] + dTTP [mitochondria] | several | - | SLC25A19 | -
HMR_7844 | dADP [mitochondria] + dCTP [cytosol] -> dADP [cytosol] + dCTP [mitochondria] | several | - | SLC25A19 | -
HMR_7847 | dADP [mitochondria] + dGTP [cytosol] -> dADP [cytosol] + dGTP [mitochondria] | several | - | SLC25A19 | -
HMR_7854 | dADP [mitochondria] + dATP [cytosol] -> dADP [cytosol] + dATP [mitochondria] | several | - | SLC25A19 | -
HMR_7808 | dTDP [cytosol] + dUDP [mitochondria] <-> dTDP [mitochondria] + dUDP [cytosol] | several | - | SLC25A19 | -
HMR_7818 | dGDP [cytosol] + dTDP [mitochondria] <-> dGDP [mitochondria] + dTDP [cytosol] | several | - | SLC25A19 | -
HMR_7810 | dGDP [cytosol] + dUDP [mitochondria] <-> dGDP [mitochondria] + dUDP [cytosol] | several | - | SLC25A19 | -
HMR_7824 | dCDP [mitochondria] + dGDP [cytosol] <-> dCDP [cytosol] + dGDP [mitochondria] | several | - | SLC25A19 | -
HMR_7814 | dCDP [cytosol] + dUDP [mitochondria] <-> dCDP [mitochondria] + dUDP [cytosol] | several | - | SLC25A19 | -
HMR_7822 | dCDP [cytosol] + dTDP [mitochondria] <-> dCDP [mitochondria] + dTDP [cytosol] | several | - | SLC25A19 | -
HMR_7830 | dATP [cytosol] + dCDP [mitochondria] -> dATP [mitochondria] + dCDP [cytosol] | several | - | SLC25A19 | -
HMR_7825 | ADP [mitochondria] + dCDP [cytosol] -> ADP [cytosol] + dCDP [mitochondria] | several | - | SLC25A19 | -
HMR_7832 | dCDP [mitochondria] + dUTP [cytosol] -> dCDP [cytosol] + dUTP [mitochondria] | several | - | SLC25A19 | -
HMR_7826 | ATP [mitochondria] + dCDP [cytosol] -> ATP [cytosol] + dCDP [mitochondria] | several | - | SLC25A19 | -
HMR_7840 | dCDP [mitochondria] + dTTP [cytosol] -> dCDP [cytosol] + dTTP [mitochondria] | several | - | SLC25A19 | -
HMR_7841 | dCDP [mitochondria] + dCTP [cytosol] -> dCDP [cytosol] + dCTP [mitochondria] | several | - | SLC25A19 | -
HMR_7852 | dCDP [mitochondria] + dGTP [cytosol] -> dCDP [cytosol] + dGTP [mitochondria] | several | - | SLC25A19 | -
HMR_7815 | ATP [mitochondria] + dTDP [cytosol] -> ATP [cytosol] + dTDP [mitochondria] | several | - | SLC25A19 | -
HMR_7827 | dTDP [mitochondria] + dUTP [cytosol] -> dTDP [cytosol] + dUTP [mitochondria] | several | - | SLC25A19 | -
HMR_7816 | ADP [mitochondria] + dTDP [cytosol] -> ADP [cytosol] + dTDP [mitochondria] | several | - | SLC25A19 | -
HMR_7836 | dTDP [mitochondria] + dTTP [cytosol] -> dTDP [cytosol] + dTTP [mitochondria] | several | - | SLC25A19 | -
HMR_7848 | dATP [cytosol] + dTDP [mitochondria] -> dATP [mitochondria] + dTDP [cytosol] | several | - | SLC25A19 | -
HMR_7850 | dGTP [cytosol] + dTDP [mitochondria] -> dGTP [mitochondria] + dTDP [cytosol] | several | - | SLC25A19 | -
HMR_6334 | ATP [mitochondria] + dUDP [cytosol] -> ATP [cytosol] + dUDP [mitochondria] | several | - | SLC25A19 | 14598172
HMR_7828 | dUDP [mitochondria] + dUTP [cytosol] -> dUDP [cytosol] + dUTP [mitochondria] | several | - | SLC25A19 | -
HMR_6337 | ADP [mitochondria] + dUDP [cytosol] -> ADP [cytosol] + dUDP [mitochondria] | several | - | SLC25A19 | 14598172
HMR_7835 | dTTP [cytosol] + dUDP [mitochondria] -> dTTP [mitochondria] + dUDP [cytosol] | several | - | SLC25A19 | -
HMR_7839 | dATP [cytosol] + dUDP [mitochondria] -> dATP [mitochondria] + dUDP [cytosol] | several | - | SLC25A19 | -
HMR_7842 | dCTP [cytosol] + dUDP [mitochondria] -> dCTP [mitochondria] + dUDP [cytosol] | several | - | SLC25A19 | -
HMR_7849 | dGTP [cytosol] + dUDP [mitochondria] -> dGTP [mitochondria] + dUDP [cytosol] | several | - | SLC25A19 | -
HMR_7829 | dGDP [mitochondria] + dUTP [cytosol] -> dGDP [cytosol] + dUTP [mitochondria] | several | - | SLC25A19 | -
HMR_6333 | ATP [mitochondria] + dGDP [cytosol] -> ATP [cytosol] + dGDP [mitochondria] | several | - | SLC25A19 | 14598172
HMR_7837 | dGDP [mitochondria] + dTTP [cytosol] -> dGDP [cytosol] + dTTP [mitochondria] | several | - | SLC25A19 | -
HMR_6336 | ADP [mitochondria] + dGDP [cytosol] -> ADP [cytosol] + dGDP [mitochondria] | several | - | SLC25A19 | 14598172
HMR_7843 | dCTP [cytosol] + dGDP [mitochondria] -> dCTP [mitochondria] + dGDP [cytosol] | several | - | SLC25A19 | -
HMR_7851 | dGDP [mitochondria] + dGTP [cytosol] -> dGDP [cytosol] + dGTP [mitochondria] | several | - | SLC25A19 | -
HMR_7853 | dATP [cytosol] + dGDP [mitochondria] -> dATP [mitochondria] + dGDP [cytosol] | several | - | SLC25A19 | -
HMR_1917 | cholesterol [cytosol] <-> cholesterol [lysosome] | several | - | HDLBP or NPC1 | -
HMR_1916: HMR 1916 | cholesterol [cytosol] <-> cholesterol [Golgi apparatus] | several | - | HDLBP or NPC1 | -
HMR_8661 | ATP [cytosol] + cholesterol [Golgi apparatus] + H2O [cytosol] -> ADP [cytosol] + cholesterol [cytosol] + H+ [cytosol] + Pi [cytosol] | several | - | ABCA1 | -
PSFLIP: Phosphatidylserine Flippase | ATP [cytosol] + H2O [cytosol] + PS-LD pool [extracellular] -> ADP [cytosol] + H+ [cytosol] + Pi [cytosol] + PS-LD pool [cytosol] | several | - | ATP8A1 or ATP10A | 10198212, 10856717, 11353404
PSFLIPm: Phosphatidylserine Flippase | ATP [cytosol] + H2O [cytosol] + PS-LD pool [cytosol] -> ADP [cytosol] + H+ [cytosol] + Pi [cytosol] + PS-LD pool [mitochondria] | several | - | ATP8A1 or ATP10A | 10198212, 10856717, 11353404
PSHSABCtc: Phosphatidylserine Transport by ABCa1 | ATP [cytosol] + H2O [cytosol] + PS-LD pool [cytosol] -> ADP [cytosol] + H+ [cytosol] + Pi [cytosol] + PS-LD pool [extracellular] | several | - | ABCA1 | -
PCHLN225_HSABCt: Transport of 1-Docosahexenoylglycerophosphocholine (Delta 4, 7, 10, 13, 16, 19), Sn1-Lpc (22:6) | ATP [cytosol] + H2O [cytosol] + 1-Docosahexenoylglycerophosphocholine (Delta 4, 7, 10, 13, 16, 19), Sn1-Lpc (22:6) [cytosol] -> ADP [cytosol] + H+ [cytosol] + Pi [cytosol] + 1-Docosahexenoylglycerophosphocholine (Delta 4, 7, 10, 13, 16, 19), Sn1-Lpc (22:6) [extracellular] | several | 3.6.3.44, 3.6.3.1 | ATP8B1 or ATP8B2 or ABCA1 or ATP10A | 9070263, 11355874, 25947375
PCHLN225_HSt1e: Transport of 1-Docosahexenoylglycerophosphocholine (Delta 4, 7, 10, 13, 16, 19), Sn1-Lpc (22:6), Vescicular | 1-Docosahexenoylglycerophosphocholine (Delta 4, 7, 10, 13, 16, 19), Sn1-Lpc (22:6) [extracellular] -> 1-Docosahexenoylglycerophosphocholine (Delta 4, 7, 10, 13, 16, 19), Sn1-Lpc (22:6) [cytosol] | several | 3.6.3.44, 3.6.3.1 | - | 10856719
PCHOL2LINL_HSABCt: Transport of 2-Linoleoylglycerophosphocholine | ATP [cytosol] + H2O [cytosol] + 2-Linoleoylglycerophosphocholine [cytosol] -> ADP [cytosol] + H+ [cytosol] + Pi [cytosol] + 2-Linoleoylglycerophosphocholine [extracellular] | several | 3.6.3.44, 3.6.3.1 | ATP8B1 or ATP8B2 or ABCA1 or ATP10A | 9070263, 11355874, 25947375
PCHOL2LINL_HSt1e: Transport of 2-Linoleoylglycerophosphocholine, Vescicular | 2-Linoleoylglycerophosphocholine [extracellular] -> 2-Linoleoylglycerophosphocholine [cytosol] | several | - | - | 10856719